Cysteine and methionine metabolism in Gardnerella vaginalis
Subsystem of 2702.97 (emmamglass/bacterialvaginosis_interactions), a genome-scale metabolic model of Gardnerella vaginalis. It holds 15 reactions and 17 genes.
The model file names no subsystems; reactions are grouped by the subsystem or pathway that their identifiers have in BiGG, VMH, KEGG or MetaCyc, so a group may be only a fragment of its pathway.
Identifiers like gvg:HMPREF0421_20719 are KEGG genes, often of other species, which seem to stand in for this genome's matching genes.

1. 3-Mercaptolactate:NAD+ oxidoreductase, EC 1.1.1.27
   3-Mercaptolactate + NAD <=> NADH + H+ + Mercaptopyruvate  (cytosol)
   Genes: gvg:HMPREF0421_20719 or gvg:HMPREF0421_20527

2. CGT, EC 2.6.1.1, 2.6.1.3
   Mercaptopyruvate + L-Glutamate <=> 2-Oxoglutarate + L-Cysteine  (cytosol)
   Genes: gvg:HMPREF0421_20325

3. L-Cysteate:2-oxoglutarate aminotransferase, EC 2.6.1.1
   L-Cysteate + 2-Oxoglutarate <=> 3-Sulfopyruvate + L-Glutamate  (cytosol)
   Genes: gvg:HMPREF0421_20325

4. 3-Sulfino-L-Alanine:2-Oxoglutarate Aminotransferase, EC 2.6.1.1
   3-Sulfinoalanine + 2-Oxoglutarate <=> 3-Sulfinopyruvate + L-Glutamate  (cytosol)
   Genes: gvg:HMPREF0421_20325

5. 5'-methylthioadenosine nucleosidase, EC 3.2.2.16, 3.2.2.9
   5-Methylthioadenosine + H2O <=> 5-Methylthio-D-ribose + Adenine  (cytosol)
   Genes: gvg:HMPREF0421_20379 or gvg:HMPREF0421_20349

6. S-Adenosyl-L-homocysteine homocysteinylribohydrolase, EC 3.2.2.9
   H2O + S-Adenosyl-homocysteine <=> S-Ribosylhomocysteine + Adenine  (cytosol)
   Genes: gvg:HMPREF0421_20379 or gvg:HMPREF0421_20349

7. S-(5-deoxy-D-ribos-5-yl)-L-homocysteine homocysteine-lyase[(4S)-4,5-dihydroxypentan-2,3-dione-forming], EC 4.4.1.21
   S-Ribosylhomocysteine => N-(3-Oxododecanoyl)homoserine lactone + Homocysteine  (cytosol)
   Genes: gvg:HMPREF0421_20913

8. ADENOSYLHOMOCYSTEINASE-RXN, EC 3.3.1.1
   S-Adenosyl-homocysteine + H2O <=> Homocysteine + Adenosine  (cytosol)
   Genes: gvg:HMPREF0421_20382

9. 5-Methyltetrahydropteroyltriglutamate---Homocysteine S-Methyltransferase, EC 2.1.1.14
   5-Methyltetrahydropteroyltri-L-glutamate + Homocysteine => Tetrahydropteroyltri-L-glutamate + L-Methionine  (cytosol)
   Genes: gvh:HMPREF9231_0819

10. Methionine Adenosyltransferase, EC 2.5.1.6
   L-Methionine + H2O + ATP => Phosphate + PPi + S-Adenosyl-L-methionine + H+  (cytosol)
   Genes: gvg:HMPREF0421_20762

11. DNA (cytosine-5-)-methyltransferase, EC 2.1.1.37
   S-Adenosyl-L-methionine + DNA cytosine <=> DNA 5-methylcytosine + S-Adenosyl-homocysteine + H+  (cytosol)
   Genes: ank:AnaeK_3948 or gvg:HMPREF0421_21313

12. 5-Methyltetrahydrofolate:L-homocysteine S-methyltransferase, EC 2.1.1.13
   Homocysteine + 5-Methyltetrahydrofolate <=> L-Methionine + Tetrahydrofolate  (cytosol)
   Genes: daa:AKL17_2636

13. Serine Acetyltransferase, EC 2.3.1.30
   Acetyl-CoA + L-Serine <=> CoA + O-Acetyl-L-serine  (cytosol)
   Genes: gvg:HMPREF0421_21032 or mpl:Mpal_1220

14. Cysteine Synthase, EC 2.5.1.47, 2.5.1.65
   H2S + O-Acetyl-L-serine => Acetate + L-Cysteine  (cytosol)
   Genes: pfla:Pflav_073950 or gvg:HMPREF0421_21031

15. L-Serine hydro-lyase (deaminating), EC 4.3.1.17
   L-Serine <=> Dehydroalanine + H2O  (cytosol)
   Genes: gvg:HMPREF0421_20456